One subsystem of blankName (saracardoso/Metabolic_Models), a genome-scale metabolic model of Homo sapiens: 10 reactions and 100 genes.

- H2O + PPi => H+ + 2 Pi in the endoplasmic reticulum. MAR03975 (EC 3.6.1.1), encoded by LHPP or PPA2 or PRUNE1 or PPA1. PMID 10542310, 16300924. Rhea 24577, 24576; KEGG R00004; MetaNetX MNXR100808. Closed in the default model.
- H2O + PPi => H+ + 2 Pi in the cytosol. MAR03977 (EC 3.6.1.1), encoded by LHPP or PPA2 or PRUNE1 or PPA1. PMID 10542310, 16300924. Rhea 24577, 24576; KEGG R00004; MetaNetX MNXR100808. Closed in the default model.
- H2O + PPi => H+ + 2 Pi in the peroxisome. MAR03979 (EC 3.6.1.1), encoded by LHPP or PPA2 or PRUNE1 or PPA1. PMID 10542310, 16300924. Rhea 24577, 24576; KEGG R00004; MetaNetX MNXR100808. Closed in the default model.
- FADH2 + ubiquinone => FAD + ubiquinol in the mitochondria. MAR06911 (EC 1.5.5.1), encoded by ETFB or ETFA or SDHC or ETFDH. Closed in the default model.
- H2O + PPi => H+ + 2 Pi in the mitochondria. MAR06912 (EC 3.6.1.1), encoded by LHPP or PPA2 or PRUNE1 or PPA1. PMID 10542310, 16300924. Rhea 24577, 24576; KEGG R00004; MetaNetX MNXR100808.
- ADP [mitochondria] + Pi [mitochondria] + 3 H+ [inner mitochondria] => ATP [mitochondria] + 2 H+ [mitochondria] + H2O [mitochondria]. MAR06916 (EC 3.6.1.3, 3.6.1.5, 3.6.3.1, 3.6.3.10, 3.6.3.14, 3.6.3.8, 3.6.3.9, 3.6.4.3, 3.6.4.4, 3.6.4.6, 3.6.4.12, 3.6.4.13), encoded by ATP5F1D and ATP5F1B and ATP5PB and ATP5F1E and ATP5MC2 and ATP5F1A and ATP5MC3 and ATP5PF and ATP5MJ and ATP5MC1 and ATP5F1C and ATP5MG and ATP5PD and ATP5ME and ATP5MK and MT-ATP6 and MT-ATP8 and ATP5MF and ATP5PO. PMID 2687158. KEGG R00086; MetaNetX MNXR96131, MNXR96136.
- 5 H+ [mitochondria] + NADH [mitochondria] + ubiquinone [mitochondria] => NAD+ [mitochondria] + ubiquinol [mitochondria] + 4 H+ [inner mitochondria]. MAR06921 (EC 1.6.5.3), encoded by NDUFAB1 and NDUFS1 and NDUFB4 and NDUFB2 and NDUFB7 and NDUFC1 and NDUFS8 and NDUFS7 and NDUFB3 and NDUFA8 and NDUFA1 and NDUFA5 and NDUFA10 and NDUFA2 and NDUFB5 and NDUFA9 and NDUFB10 and NDUFS6 and NDUFB11 and NDUFB9 and NDUFC2 and NDUFS2 and NDUFV3 and NDUFS4 and NDUFB6 and NDUFB8 and NDUFV1 and NDUFS5 and NDUFA3 and NDUFA11 and NDUFV2 and NDUFB1 and NDUFA12 and NDUFA6 and NDUFA13 and COXFA4 and MT-ND6 and MT-ND2 and MT-ND5 and MT-ND3 and MT-ND4 and MT-ND1 and MT-ND4L and NDUFS3. PMID 8443209. KEGG R02163; MetaNetX MNXR101870.
- 4 ferrocytochrome C [mitochondria] + 8 H+ [mitochondria] + O2 [mitochondria] => 4 ferricytochrome C [mitochondria] + 2 H2O [mitochondria] + 4 H+ [inner mitochondria]. MAR06914 (EC 1.9.3.1), encoded by COX6A1 and COX7A2 and COX6B1 and COX7C and COX4I2 and COX4I1 and COX7B and COX5B and COX6A2 and COX6B2 and COX7A1 and COX6C and COX7B2 and COX8A and COX5A and COX8C and MT-CO2 and MT-CO1 and MT-CO3. PMID 3030416. KEGG R00081; MetaNetX MNXR106380. Closed in the default model.
- 2 ferricytochrome C [mitochondria] + 2 H+ [mitochondria] + ubiquinol [mitochondria] => 2 ferrocytochrome C [mitochondria] + ubiquinone [mitochondria] + 4 H+ [inner mitochondria]. MAR06918 (EC 1.10.2.2), encoded by UQCRC1 and UQCR11 and UQCRC2 and UQCRB and UQCRQ and UQCRFS1 and UQCRH and CYC1 and UQCR10 and MT-CYB. PMID 459885. KEGG R02161; MetaNetX MNXR107339.
- 4 ferrocytochrome C [mitochondria] + 7.92 H+ [mitochondria] + O2 [mitochondria] => 4 ferricytochrome C [mitochondria] + 1.96 H2O [mitochondria] + 0.02 O2- [mitochondria] + 4 H+ [inner mitochondria]. CYOOm3i, encoded by COX6A1 and COX7A2 and COX6B1 and COX7C and COX4I2 and COX4I1 and COX7B and COX5B and COX6A2 and COX6B2 and COX7A1 and COX6C and COX7B2 and COX8A and COX5A and COX8C and MT-CO2 and MT-CO1 and MT-CO3.

Genes: LHPP, PPA2, PRUNE1, PPA1, ETFB, ETFA, SDHC, ETFDH, COX6A1, COX7A2, COX6B1, COX7C, COX4I2, COX4I1, COX7B, COX5B, COX6A2, COX6B2, COX7A1, COX6C, COX7B2, COX8A, COX5A, COX8C, MT-CO2, MT-CO1, MT-CO3, ATP5F1D, ATP5F1B, ATP5PB, ATP5F1E, ATP5MC2, ATP5F1A, ATP5MC3, ATP5PF, ATP5MJ, ATP5MC1, ATP5F1C, ATP5MG, ATP5PD, ATP5ME, ATP5MK, MT-ATP6, MT-ATP8, ATP5MF, ATP5PO, UQCRC1, UQCR11, UQCRC2, UQCRB, UQCRQ, UQCRFS1, UQCRH, CYC1, UQCR10, MT-CYB, NDUFAB1, NDUFS1, NDUFB4, NDUFB2, NDUFB7, NDUFC1, NDUFS8, NDUFS7, NDUFB3, NDUFA8, NDUFA1, NDUFA5, NDUFA10, NDUFA2, NDUFB5, NDUFA9, NDUFB10, NDUFS6, NDUFB11, NDUFB9, NDUFC2, NDUFS2, NDUFV3, NDUFS4, NDUFB6, NDUFB8, NDUFV1, NDUFS5, NDUFA3, NDUFA11, NDUFV2, NDUFB1, NDUFA12, NDUFA6, NDUFA13, COXFA4, MT-ND6, MT-ND2, MT-ND5, MT-ND3, MT-ND4, MT-ND1, MT-ND4L, NDUFS3

Subsystem: Oxidative phosphorylation